One subsystem of AGORA 1.03 Clostridium perfringens ATCC 13124, a genome-scale metabolic model of Clostridium perfringens ATCC 13124: 15 reactions and 16 genes.

1. 3-Mercaptolactate:NAD+ Oxidoreductase
   3-Mercaptolactate + NAD+ <=> H+ + 3-mercaptopyruvate + NADH  (cytosol)
   Genes: g.203.peg.2629

2. 3-Mercaptopyruvate Sulfurtransferase, EC 2.8.1.2
   hydrogen cyanide + 3-mercaptopyruvate => H+ + pyruvate + thiocyanate  (cytosol)
   Genes: g.203.peg.164

3. Serine acetyltransferase (EC 2.3.1.30)
   Acetyl-CoA + L-serine => O-Acetyl-L-serine + CoA  (cytosol)
   Genes: 195103.9.peg.1477

4. cysteine synthase, EC 2.5.1.47, 2.5.1.65
   O-Acetyl-L-serine + Hydrogen sulfide => acetate + L-cysteine + H+  (cytosol)
   Genes: 195103.9.peg.1478

5. cysteine synthase (Thiosulfate)
   O-Acetyl-L-serine + Reduced thioredoxin + thiosulfate(2-) <=> acetate + L-cysteine + H+ + Sulfite + Oxidized thioredoxin  (cytosol)
   Genes: 195103.9.peg.1478

6. Cysteine Desulfhydrase, EC 4.4.1.1, 4.4.1.28, 4.4.1.8
   L-cysteine + H2O => Hydrogen sulfide + Ammonium + pyruvate  (cytosol)
   Genes: g.203.peg.934

7. L-Serine Ammonia-Lyase Ec:4.3.1.17
   L-serine => Ammonium + pyruvate  (cytosol)
   Genes: (g.203.peg.275 or g.203.peg.2243) and (g.203.peg.234 or g.203.peg.2812)

8. Adenosylhomocysteinase
   S-Adenosyl-L-homocysteine + H2O <=> Adenosine + L-homocysteine  (cytosol)
   Genes: g.203.peg.2652

9. Cystathionine Beta-Synthase, EC 4.2.1.22
   L-homocysteine + L-serine => L-cystathionine + H2O  (cytosol)
   Genes: 195103.9.peg.157

10. Cystathionine G-Lyase, EC 4.4.1.1
   L-cystathionine + H2O => 2-Oxobutanoate + L-cysteine + Ammonium  (cytosol)
   Genes: g.203.peg.934

11. Methionine Synthase, EC 2.1.1.13
   5-Methyltetrahydrofolate + L-homocysteine => H+ + L-methionine + 5,6,7,8-Tetrahydrofolate  (cytosol)

12. Methionine Adenosyltransferase, EC 2.5.1.6
   ATP + H2O + L-methionine => S-Adenosyl-L-methionine + phosphate + Diphosphate  (cytosol)
   Genes: g.203.peg.1465

13. S-Adenosyl-L-methionine DNA cytosine-5--methyltransferase
   S-Adenosyl-L-methionine + DNA cytosine => S-Adenosyl-L-homocysteine + DNA 5-methylcytosine + H+  (cytosol)
   Genes: g.203.peg.507

14. S-adenosylhomocysteine nucleosidase reversible, EC 3.2.2.9
   S-Adenosyl-L-homocysteine + H2O <=> Adenine + S-Ribosyl-L-homocysteine  (cytosol)
   Genes: (g.203.peg.2071 or g.203.peg.188) and (g.203.peg.188 or g.203.peg.2071)

15. S-ribosylhomocysteine cleavage enzyme, EC 4.4.1.21
   S-Ribosyl-L-homocysteine => 4,5-dihydroxy-2,3-pentanedione + L-homocysteine  (cytosol)
   Genes: g.203.peg.902

Subsystem: Methionine and cysteine metabolism